A KEGG organism pathway
Organism: Mesorhizobium ciceri CC1192 (Prokaryotes > Bacteria > Alphaproteobacteria > Mesorhizobium)
The steps and any description are KEGG's general ones. This genome's genes are matched to them by orthology.

Reactions:
2-Hydroxy-2,4-pentadienoate => 4-Hydroxy-2-oxopentanoate. 2-Hydroxy-2,4-pentadienoate + H2O <=> 4-Hydroxy-2-oxopentanoate (R02601, EC 4.2.1.80). Catalysed by 2-keto-4-pentenoate hydratase: A4R28_02665.
4-Methylcatechol => 2-Hydroxy-5-methyl-cis,cis-muconic semialdehyde. 4-Methylcatechol + Oxygen <=> 2-Hydroxy-5-methyl-cis,cis-muconic semialdehyde (R05295, EC 1.13.11.2). Catalysed by catechol 2,3-dioxygenase: A4R28_05325.
2-Hydroxy-5-methyl-cis,cis-muconate <=> 2-Oxo-5-methyl-cis-muconate (R05389, EC 5.3.2.6). Catalysed by 4-oxalocrotonate tautomerase: A4R28_03190, A4R28_13460, A4R28_23525.
2,3-Dihydroxytoluene => 2-Hydroxy-6-keto-2,4-heptadienoate. 2,3-Dihydroxytoluene + Oxygen <=> 2-Hydroxy-6-keto-2,4-heptadienoate (R04089, EC 1.13.11.2). Catalysed by catechol 2,3-dioxygenase: A4R28_05325.

Name of this pathway: Xylene degradation - Mesorhizobium ciceri CC1192
KEGG pathway mcic00622
Class: Metabolism > Xenobiotics biodegradation and metabolism
